AGORA2 Acinetobacter haemolyticus TG21157: Others
Organism: Acinetobacter haemolyticus TG21157
4 reactions and 6 genes.

1. Protein arginine iminohydrolase (PARGIH)
   L-Arginyl-Protein + H2O + H+ <-> Ammonium + Protein L-citrulline  (cytosol)
   Genes: WP_008941364.1 or B795_RS0101615

2. NADPH protein-disulfide oxidoreductase (PRODTHLOX)
   NADP+ + Protein dithiol <-> H+ + NADPH + Protein disulfide  (cytosol)
   Genes: B795_RS0100045

3. triphosphoribosyl-dephospho-CoA synthase (TPRDPCOAS)
   ATP + Dephospho-CoA + H+ <-> Adenine + 2-(5-triphosphoribosyl)-3-dephospho-CoA  (cytosol)
   Genes: B795_RS0108160 or upp

4. Peptide-methionine thioredoxin-disulfide S-oxidoreductase (TRDOXOX)
   H2O + Peptide-L-methionine + Oxidized thioredoxin <-> Peptide-L-methionine (R)-S-oxide + Reduced thioredoxin  (cytosol)
   Genes: B795_RS0111920

Genes: WP_008941364.1, B795_RS0101615, B795_RS0100045, B795_RS0108160, upp, B795_RS0111920